# Fatty acid metabolism - Sphingobium xenophagum
KEGG pathway shyd01212
Organism: Sphingobium xenophagum (Prokaryotes > Bacteria > Alphaproteobacteria > Sphingobium)
Derived from the reference map by orthology, which does not show that the pathway is active here.
Class: Pathway map

[Fatty acid biosynthesis, elongation (module M00083, complete in this genome)]
1. Acetyl-[acyl-carrier protein] + Malonyl-[acyl-carrier protein] => Acetoacetyl-[acp]. Acetyl-[acyl-carrier protein] + Malonyl-[acyl-carrier protein] <=> Acetoacetyl-[acp] + CO2 + Acyl-carrier protein (R04355, EC 2.3.1.179). Catalysed by 3-oxoacyl-[acyl-carrier-protein] synthase II: fabF (CJD35_11155).
2. Acetoacetyl-[acp] => (3R)-3-Hydroxybutanoyl-[acyl-carrier protein]. (3R)-3-Hydroxybutanoyl-[acyl-carrier protein] + NADP+ <=> Acetoacetyl-[acp] + NADPH + H+ (R04533, EC 1.1.1.100). Catalysed by 3-oxoacyl-[acyl-carrier protein] reductase: CJD35_15535, CJD35_15690, CJD35_20595.
3. (3R)-3-Hydroxybutanoyl-[acyl-carrier protein] => But-2-enoyl-[acyl-carrier protein]. (3R)-3-Hydroxybutanoyl-[acyl-carrier protein] <=> But-2-enoyl-[acyl-carrier protein] + H2O (R04428, EC 4.2.1.59). Catalysed by 3-hydroxyacyl-[acyl-carrier-protein] dehydratase: fabZ (CJD35_01480).
4. But-2-enoyl-[acyl-carrier protein] => Butyryl-[acp]. Butyryl-[acp] + NAD+ <=> But-2-enoyl-[acyl-carrier protein] + NADH + H+ (R04429, EC 1.3.1.9). Catalysed by enoyl-[acyl-carrier protein] reductase I: CJD35_07185; enoyl-[acyl-carrier protein] reductase II: CJD35_02185. Alternatively: Butyryl-[acp] + NADP+ <=> But-2-enoyl-[acyl-carrier protein] + NADPH + H+ (R04430, EC 1.3.1.10). Catalysed by enoyl-[acyl-carrier protein] reductase I: CJD35_07185.
5. Butyryl-[acp] + Malonyl-[acyl-carrier protein] => 3-Oxohexanoyl-[acp]. Butyryl-[acp] + Malonyl-[acyl-carrier protein] <=> 3-Oxohexanoyl-[acp] + CO2 + Acyl-carrier protein (R04952, EC 2.3.1.179). Catalysed by 3-oxoacyl-[acyl-carrier-protein] synthase II: fabF.
6. 3-Oxohexanoyl-[acp] => (3R)-3-Hydroxyhexanoyl-[acyl-carrier protein]. (3R)-3-Hydroxyhexanoyl-[acyl-carrier protein] + NADP+ <=> 3-Oxohexanoyl-[acp] + NADPH + H+ (R04953, EC 1.1.1.100). Catalysed by 3-oxoacyl-[acyl-carrier protein] reductase: CJD35_15535, CJD35_15690, CJD35_20595.
7. (3R)-3-Hydroxyhexanoyl-[acyl-carrier protein] => trans-Hex-2-enoyl-[acp]. (3R)-3-Hydroxyhexanoyl-[acyl-carrier protein] <=> trans-Hex-2-enoyl-[acp] + H2O (R04954, EC 4.2.1.59). Catalysed by 3-hydroxyacyl-[acyl-carrier-protein] dehydratase: fabZ.
8. trans-Hex-2-enoyl-[acp] => Hexanoyl-[acp]. Hexanoyl-[acp] + NAD+ <=> trans-Hex-2-enoyl-[acp] + NADH + H+ (R04955, EC 1.3.1.9). Catalysed by enoyl-[acyl-carrier protein] reductase I: CJD35_07185; enoyl-[acyl-carrier protein] reductase II: CJD35_02185. Alternatively: Hexanoyl-[acp] + NADP+ <=> trans-Hex-2-enoyl-[acp] + NADPH + H+ (R04956, EC 1.3.1.10). Catalysed by enoyl-[acyl-carrier protein] reductase I: CJD35_07185.
9. Hexanoyl-[acp] + Malonyl-[acyl-carrier protein] => 3-Oxooctanoyl-[acp]. Hexanoyl-[acp] + Malonyl-[acyl-carrier protein] <=> 3-Oxooctanoyl-[acp] + CO2 + Acyl-carrier protein (R04957, EC 2.3.1.179). Catalysed by 3-oxoacyl-[acyl-carrier-protein] synthase II: fabF.
10. 3-Oxooctanoyl-[acp] => (3R)-3-Hydroxyoctanoyl-[acyl-carrier protein]. (3R)-3-Hydroxyoctanoyl-[acyl-carrier protein] + NADP+ <=> 3-Oxooctanoyl-[acp] + NADPH + H+ (R04536, EC 1.1.1.100). Catalysed by 3-oxoacyl-[acyl-carrier protein] reductase: CJD35_15535, CJD35_15690, CJD35_20595.
11. (3R)-3-Hydroxyoctanoyl-[acyl-carrier protein] => trans-Oct-2-enoyl-[acp]. (3R)-3-Hydroxyoctanoyl-[acyl-carrier protein] <=> trans-Oct-2-enoyl-[acp] + H2O (R04537, EC 4.2.1.59). Catalysed by 3-hydroxyacyl-[acyl-carrier-protein] dehydratase: fabZ.
12. trans-Oct-2-enoyl-[acp] => Octanoyl-[acp]. Octanoyl-[acp] + NAD+ <=> trans-Oct-2-enoyl-[acp] + NADH + H+ (R04958, EC 1.3.1.9). Catalysed by enoyl-[acyl-carrier protein] reductase I: CJD35_07185; enoyl-[acyl-carrier protein] reductase II: CJD35_02185. Alternatively: Octanoyl-[acp] + NADP+ <=> trans-Oct-2-enoyl-[acp] + NADPH + H+ (R04959, EC 1.3.1.10). Catalysed by enoyl-[acyl-carrier protein] reductase I: CJD35_07185.
13. Octanoyl-[acp] + Malonyl-[acyl-carrier protein] => 3-Oxodecanoyl-[acp]. Octanoyl-[acp] + Malonyl-[acyl-carrier protein] <=> 3-Oxodecanoyl-[acp] + CO2 + Acyl-carrier protein (R04960, EC 2.3.1.179). Catalysed by 3-oxoacyl-[acyl-carrier-protein] synthase II: fabF.
14. 3-Oxodecanoyl-[acp] => (3R)-3-Hydroxydecanoyl-[acyl-carrier protein]. (3R)-3-Hydroxydecanoyl-[acyl-carrier protein] + NADP+ <=> 3-Oxodecanoyl-[acp] + NADPH (R04534, EC 1.1.1.100). Catalysed by 3-oxoacyl-[acyl-carrier protein] reductase: CJD35_15535, CJD35_15690, CJD35_20595.
15. (3R)-3-Hydroxydecanoyl-[acyl-carrier protein] => trans-Dec-2-enoyl-[acp]. (3R)-3-Hydroxydecanoyl-[acyl-carrier protein] <=> trans-Dec-2-enoyl-[acp] + H2O (R04535, EC 4.2.1.59). Catalysed by 3-hydroxyacyl-[acyl-carrier-protein] dehydratase: fabZ.
16. trans-Dec-2-enoyl-[acp] => Decanoyl-[acp]. Decanoyl-[acp] + NAD+ <=> trans-Dec-2-enoyl-[acp] + NADH + H+ (R04961, EC 1.3.1.9). Catalysed by enoyl-[acyl-carrier protein] reductase I: CJD35_07185; enoyl-[acyl-carrier protein] reductase II: CJD35_02185. Alternatively: Decanoyl-[acp] + NADP+ <=> trans-Dec-2-enoyl-[acp] + NADPH + H+ (R04962, EC 1.3.1.10). Catalysed by enoyl-[acyl-carrier protein] reductase I: CJD35_07185.
17. Decanoyl-[acp] + Malonyl-[acyl-carrier protein] => 3-Oxododecanoyl-[acp]. Decanoyl-[acp] + Malonyl-[acyl-carrier protein] <=> 3-Oxododecanoyl-[acp] + CO2 + Acyl-carrier protein (R04963, EC 2.3.1.179). Catalysed by 3-oxoacyl-[acyl-carrier-protein] synthase II: fabF.
18. 3-Oxododecanoyl-[acp] => (3R)-3-Hydroxydodecanoyl-[acyl-carrier protein]. (3R)-3-Hydroxydodecanoyl-[acyl-carrier protein] + NADP+ <=> 3-Oxododecanoyl-[acp] + NADPH + H+ (R04964, EC 1.1.1.100). Catalysed by 3-oxoacyl-[acyl-carrier protein] reductase: CJD35_15535, CJD35_15690, CJD35_20595.
19. (3R)-3-Hydroxydodecanoyl-[acyl-carrier protein] => trans-Dodec-2-enoyl-[acp]. (3R)-3-Hydroxydodecanoyl-[acyl-carrier protein] <=> trans-Dodec-2-enoyl-[acp] + H2O (R04965, EC 4.2.1.59). Catalysed by 3-hydroxyacyl-[acyl-carrier-protein] dehydratase: fabZ.
20. trans-Dodec-2-enoyl-[acp] => Dodecanoyl-[acyl-carrier protein]. Dodecanoyl-[acyl-carrier protein] + NAD+ <=> trans-Dodec-2-enoyl-[acp] + NADH + H+ (R04724, EC 1.3.1.9). Catalysed by enoyl-[acyl-carrier protein] reductase I: CJD35_07185; enoyl-[acyl-carrier protein] reductase II: CJD35_02185. Alternatively: Dodecanoyl-[acyl-carrier protein] + NADP+ <=> trans-Dodec-2-enoyl-[acp] + NADPH + H+ (R04725, EC 1.3.1.10). Catalysed by enoyl-[acyl-carrier protein] reductase I: CJD35_07185.
21. Dodecanoyl-[acyl-carrier protein] + Malonyl-[acyl-carrier protein] => 3-Oxotetradecanoyl-[acp]. Dodecanoyl-[acyl-carrier protein] + Malonyl-[acyl-carrier protein] <=> 3-Oxotetradecanoyl-[acp] + CO2 + Acyl-carrier protein (R04726, EC 2.3.1.179). Catalysed by 3-oxoacyl-[acyl-carrier-protein] synthase II: fabF.
22. 3-Oxotetradecanoyl-[acp] => (3R)-3-Hydroxytetradecanoyl-[acyl-carrier protein]. (3R)-3-Hydroxytetradecanoyl-[acyl-carrier protein] + NADP+ <=> 3-Oxotetradecanoyl-[acp] + NADPH + H+ (R04566, EC 1.1.1.100). Catalysed by 3-oxoacyl-[acyl-carrier protein] reductase: CJD35_15535, CJD35_15690, CJD35_20595.
23. (3R)-3-Hydroxytetradecanoyl-[acyl-carrier protein] => trans-Tetradec-2-enoyl-[acp]. (3R)-3-Hydroxytetradecanoyl-[acyl-carrier protein] <=> trans-Tetradec-2-enoyl-[acp] + H2O (R04568, EC 4.2.1.59). Catalysed by 3-hydroxyacyl-[acyl-carrier-protein] dehydratase: fabZ.
24. trans-Tetradec-2-enoyl-[acp] => Tetradecanoyl-[acp]. Tetradecanoyl-[acp] + NAD+ <=> trans-Tetradec-2-enoyl-[acp] + NADH + H+ (R04966, EC 1.3.1.9). Catalysed by enoyl-[acyl-carrier protein] reductase I: CJD35_07185; enoyl-[acyl-carrier protein] reductase II: CJD35_02185. Alternatively: Tetradecanoyl-[acp] + NADP+ <=> trans-Tetradec-2-enoyl-[acp] + NADPH + H+ (R04967, EC 1.3.1.10). Catalysed by enoyl-[acyl-carrier protein] reductase I: CJD35_07185.
25. Tetradecanoyl-[acp] + Malonyl-[acyl-carrier protein] => 3-Oxohexadecanoyl-[acp]. Tetradecanoyl-[acp] + Malonyl-[acyl-carrier protein] <=> 3-Oxohexadecanoyl-[acp] + CO2 + Acyl-carrier protein (R04968, EC 2.3.1.179). Catalysed by 3-oxoacyl-[acyl-carrier-protein] synthase II: fabF.
26. 3-Oxohexadecanoyl-[acp] => (3R)-3-Hydroxypalmitoyl-[acyl-carrier protein]. (3R)-3-Hydroxypalmitoyl-[acyl-carrier protein] + NADP+ <=> 3-Oxohexadecanoyl-[acp] + NADPH + H+ (R04543, EC 1.1.1.100). Catalysed by 3-oxoacyl-[acyl-carrier protein] reductase: CJD35_15535, CJD35_15690, CJD35_20595.
27. (3R)-3-Hydroxypalmitoyl-[acyl-carrier protein] => trans-Hexadec-2-enoyl-[acp]. (3R)-3-Hydroxypalmitoyl-[acyl-carrier protein] <=> trans-Hexadec-2-enoyl-[acp] + H2O (R04544, EC 4.2.1.59). Catalysed by 3-hydroxyacyl-[acyl-carrier-protein] dehydratase: fabZ.
28. trans-Hexadec-2-enoyl-[acp] => Hexadecanoyl-[acp]. Hexadecanoyl-[acp] + NAD+ <=> trans-Hexadec-2-enoyl-[acp] + NADH + H+ (R04969, EC 1.3.1.9). Catalysed by enoyl-[acyl-carrier protein] reductase I: CJD35_07185; enoyl-[acyl-carrier protein] reductase II: CJD35_02185. Alternatively: Hexadecanoyl-[acp] + NADP+ <=> trans-Hexadec-2-enoyl-[acp] + NADPH + H+ (R04970, EC 1.3.1.10). Catalysed by enoyl-[acyl-carrier protein] reductase I: CJD35_07185.

[beta-Oxidation (module M00087, complete in this genome)]
1. Palmitoyl-CoA => trans-Hexadec-2-enoyl-CoA. Palmitoyl-CoA + FAD <=> trans-Hexadec-2-enoyl-CoA + FADH2 (R01279, EC 1.3.8.7, 1.3.8.8). Catalysed by acyl-CoA dehydrogenase: CJD35_06855, CJD35_15600, CJD35_15725; long-chain-acyl-CoA dehydrogenase: CJD35_15545.
2. trans-Hexadec-2-enoyl-CoA <=> (S)-3-Hydroxyhexadecanoyl-CoA. (S)-3-Hydroxyhexadecanoyl-CoA <=> trans-Hexadec-2-enoyl-CoA + H2O (R04738, EC 4.2.1.17). Catalysed by enoyl-CoA hydratase: CJD35_10885; 3-hydroxyacyl-CoA dehydrogenase / enoyl-CoA hydratase / 3-hydroxybutyryl-CoA epimerase: CJD35_10855, CJD35_15550.
3. (S)-3-Hydroxyhexadecanoyl-CoA <=> 3-Oxopalmitoyl-CoA. (S)-3-Hydroxyhexadecanoyl-CoA + NAD+ <=> 3-Oxopalmitoyl-CoA + NADH + H+ (R04737, EC 1.1.1.35). Catalysed by 3-hydroxyacyl-CoA dehydrogenase / enoyl-CoA hydratase / 3-hydroxybutyryl-CoA epimerase: CJD35_10855, CJD35_15550; 3-hydroxyacyl-CoA dehydrogenase: CJD35_06825.
4. 3-Oxopalmitoyl-CoA <=> Tetradecanoyl-CoA + Acetyl-CoA. Tetradecanoyl-CoA + Acetyl-CoA <=> CoA + 3-Oxopalmitoyl-CoA (R03991, EC 2.3.1.16). Catalysed by acetyl-CoA acyltransferase: CJD35_06350, CJD35_06890, CJD35_17645.
5. Tetradecanoyl-CoA => trans-Tetradec-2-enoyl-CoA. Tetradecanoyl-CoA + FAD <=> trans-Tetradec-2-enoyl-CoA + FADH2 (R03990, EC 1.3.8.7, 1.3.8.8). Catalysed by acyl-CoA dehydrogenase: CJD35_06855, CJD35_15600, CJD35_15725; long-chain-acyl-CoA dehydrogenase: CJD35_15545.
6. trans-Tetradec-2-enoyl-CoA <=> (S)-3-Hydroxytetradecanoyl-CoA. (S)-3-Hydroxytetradecanoyl-CoA <=> trans-Tetradec-2-enoyl-CoA + H2O (R04740, EC 4.2.1.17). Catalysed by enoyl-CoA hydratase: CJD35_10885; 3-hydroxyacyl-CoA dehydrogenase / enoyl-CoA hydratase / 3-hydroxybutyryl-CoA epimerase: CJD35_10855, CJD35_15550.
7. (S)-3-Hydroxytetradecanoyl-CoA <=> 3-Oxotetradecanoyl-CoA. (S)-3-Hydroxytetradecanoyl-CoA + NAD+ <=> 3-Oxotetradecanoyl-CoA + NADH (R04739, EC 1.1.1.35). Catalysed by 3-hydroxyacyl-CoA dehydrogenase / enoyl-CoA hydratase / 3-hydroxybutyryl-CoA epimerase: CJD35_10855, CJD35_15550; 3-hydroxyacyl-CoA dehydrogenase: CJD35_06825.
8. 3-Oxotetradecanoyl-CoA <=> Lauroyl-CoA + Acetyl-CoA. Lauroyl-CoA + Acetyl-CoA <=> CoA + 3-Oxotetradecanoyl-CoA (R03858, EC 2.3.1.16). Catalysed by acetyl-CoA acyltransferase: CJD35_06350, CJD35_06890, CJD35_17645.
9. Lauroyl-CoA => 2-trans-Dodecenoyl-CoA. Lauroyl-CoA + FAD <=> 2-trans-Dodecenoyl-CoA + FADH2 (R03857, EC 1.3.8.7, 1.3.8.8). Catalysed by acyl-CoA dehydrogenase: CJD35_06855, CJD35_15600, CJD35_15725; long-chain-acyl-CoA dehydrogenase: CJD35_15545.
10. 2-trans-Dodecenoyl-CoA <=> (S)-3-Hydroxydodecanoyl-CoA. (S)-3-Hydroxydodecanoyl-CoA <=> 2-trans-Dodecenoyl-CoA + H2O (R04170, EC 4.2.1.17). Catalysed by enoyl-CoA hydratase: CJD35_10885; 3-hydroxyacyl-CoA dehydrogenase / enoyl-CoA hydratase / 3-hydroxybutyryl-CoA epimerase: CJD35_10855, CJD35_15550.
11. (S)-3-Hydroxydodecanoyl-CoA <=> 3-Oxododecanoyl-CoA. (S)-3-Hydroxydodecanoyl-CoA + NAD+ <=> 3-Oxododecanoyl-CoA + NADH + H+ (R04741, EC 1.1.1.35). Catalysed by 3-hydroxyacyl-CoA dehydrogenase / enoyl-CoA hydratase / 3-hydroxybutyryl-CoA epimerase: CJD35_10855, CJD35_15550; 3-hydroxyacyl-CoA dehydrogenase: CJD35_06825.
12. 3-Oxododecanoyl-CoA <=> Decanoyl-CoA + Acetyl-CoA. Decanoyl-CoA + Acetyl-CoA <=> CoA + 3-Oxododecanoyl-CoA (R04742, EC 2.3.1.16). Catalysed by acetyl-CoA acyltransferase: CJD35_06350, CJD35_06890, CJD35_17645.
13. Decanoyl-CoA => trans-Dec-2-enoyl-CoA. Decanoyl-CoA + FAD <=> trans-Dec-2-enoyl-CoA + FADH2 (R04754, EC 1.3.8.7, 1.3.8.8). Catalysed by acyl-CoA dehydrogenase: CJD35_06855, CJD35_15600, CJD35_15725; long-chain-acyl-CoA dehydrogenase: CJD35_15545.
14. trans-Dec-2-enoyl-CoA <=> (S)-Hydroxydecanoyl-CoA. (S)-Hydroxydecanoyl-CoA <=> trans-Dec-2-enoyl-CoA + H2O (R04744, EC 4.2.1.17). Catalysed by enoyl-CoA hydratase: CJD35_10885; 3-hydroxyacyl-CoA dehydrogenase / enoyl-CoA hydratase / 3-hydroxybutyryl-CoA epimerase: CJD35_10855, CJD35_15550.
15. (S)-Hydroxydecanoyl-CoA <=> 3-Oxodecanoyl-CoA. (S)-Hydroxydecanoyl-CoA + NAD+ <=> 3-Oxodecanoyl-CoA + NADH + H+ (R04743, EC 1.1.1.35). Catalysed by 3-hydroxyacyl-CoA dehydrogenase: CJD35_06825.
16. 3-Oxodecanoyl-CoA <=> Octanoyl-CoA + Acetyl-CoA. Octanoyl-CoA + Acetyl-CoA <=> CoA + 3-Oxodecanoyl-CoA (R03778, EC 2.3.1.16). Catalysed by acetyl-CoA acyltransferase: CJD35_06350, CJD35_06890, CJD35_17645.
17. Octanoyl-CoA => trans-Oct-2-enoyl-CoA. Octanoyl-CoA + FAD <=> trans-Oct-2-enoyl-CoA + FADH2 (R03777, EC 1.3.8.7, 1.3.8.8). Catalysed by acyl-CoA dehydrogenase: CJD35_06855, CJD35_15600, CJD35_15725; long-chain-acyl-CoA dehydrogenase: CJD35_15545.
18. trans-Oct-2-enoyl-CoA <=> (S)-3-Hydroxyoctanoyl-CoA. (S)-3-Hydroxyoctanoyl-CoA <=> trans-Oct-2-enoyl-CoA + H2O (R04746, EC 4.2.1.17). Catalysed by enoyl-CoA hydratase: CJD35_10885; 3-hydroxyacyl-CoA dehydrogenase / enoyl-CoA hydratase / 3-hydroxybutyryl-CoA epimerase: CJD35_10855, CJD35_15550.
19. (S)-3-Hydroxyoctanoyl-CoA <=> 3-Oxooctanoyl-CoA. (S)-3-Hydroxyoctanoyl-CoA + NAD+ <=> 3-Oxooctanoyl-CoA + NADH + H+ (R04745, EC 1.1.1.35). Catalysed by 3-hydroxyacyl-CoA dehydrogenase / enoyl-CoA hydratase / 3-hydroxybutyryl-CoA epimerase: CJD35_10855, CJD35_15550; 3-hydroxyacyl-CoA dehydrogenase: CJD35_06825.
20. 3-Oxooctanoyl-CoA <=> Hexanoyl-CoA + Acetyl-CoA. Hexanoyl-CoA + Acetyl-CoA <=> CoA + 3-Oxooctanoyl-CoA (R04747, EC 2.3.1.16). Catalysed by acetyl-CoA acyltransferase: CJD35_06350, CJD35_06890, CJD35_17645.
21. Hexanoyl-CoA => trans-Hex-2-enoyl-CoA. Hexanoyl-CoA + FAD <=> trans-Hex-2-enoyl-CoA + FADH2 (R04751, EC 1.3.8.7, 1.3.8.8). Catalysed by acyl-CoA dehydrogenase: CJD35_06855, CJD35_15600, CJD35_15725; long-chain-acyl-CoA dehydrogenase: CJD35_15545.
22. trans-Hex-2-enoyl-CoA <=> (S)-Hydroxyhexanoyl-CoA. (S)-Hydroxyhexanoyl-CoA <=> trans-Hex-2-enoyl-CoA + H2O (R04749, EC 4.2.1.17). Catalysed by enoyl-CoA hydratase: CJD35_10885; 3-hydroxyacyl-CoA dehydrogenase / enoyl-CoA hydratase / 3-hydroxybutyryl-CoA epimerase: CJD35_10855, CJD35_15550.
23. (S)-Hydroxyhexanoyl-CoA <=> 3-Oxohexanoyl-CoA. (S)-Hydroxyhexanoyl-CoA + NAD+ <=> 3-Oxohexanoyl-CoA + NADH + H+ (R04748, EC 1.1.1.35). Catalysed by 3-hydroxyacyl-CoA dehydrogenase / enoyl-CoA hydratase / 3-hydroxybutyryl-CoA epimerase: CJD35_10855, CJD35_15550; 3-hydroxyacyl-CoA dehydrogenase: CJD35_06825.
24. 3-Oxohexanoyl-CoA <=> Butanoyl-CoA + Acetyl-CoA. Acetyl-CoA + Butanoyl-CoA <=> CoA + 3-Oxohexanoyl-CoA (R01177, EC 2.3.1.16, 2.3.1.9). Catalysed by acetyl-CoA C-acetyltransferase: CJD35_06350, CJD35_06375, CJD35_06890, CJD35_10860, CJD35_12995, CJD35_15555, CJD35_17630, CJD35_17645.
25. Butanoyl-CoA <=> Crotonoyl-CoA. Butanoyl-CoA + FAD <=> FADH2 + Crotonoyl-CoA (R01175, EC 1.3.8.7). Catalysed by acyl-CoA dehydrogenase: CJD35_06855, CJD35_15600, CJD35_15725.
26. Crotonoyl-CoA <=> (S)-3-Hydroxybutanoyl-CoA. (S)-3-Hydroxybutanoyl-CoA <=> Crotonoyl-CoA + H2O (R03026, EC 4.2.1.17). Catalysed by enoyl-CoA hydratase: CJD35_10885; 3-hydroxyacyl-CoA dehydrogenase / enoyl-CoA hydratase / 3-hydroxybutyryl-CoA epimerase: CJD35_10855, CJD35_15550.
27. (S)-3-Hydroxybutanoyl-CoA <=> Acetoacetyl-CoA. (S)-3-Hydroxybutanoyl-CoA + NAD+ <=> Acetoacetyl-CoA + NADH + H+ (R01975, EC 1.1.1.35). Catalysed by 3-hydroxyacyl-CoA dehydrogenase / enoyl-CoA hydratase / 3-hydroxybutyryl-CoA epimerase: CJD35_10855, CJD35_15550; 3-hydroxyacyl-CoA dehydrogenase: CJD35_06825.
28. Acetoacetyl-CoA <=> Acetyl-CoA. 2 Acetyl-CoA <=> CoA + Acetoacetyl-CoA (R00238, EC 2.3.1.16, 2.3.1.9). Catalysed by acetyl-CoA C-acetyltransferase: CJD35_06350, CJD35_06375, CJD35_06890, CJD35_10860, CJD35_12995, CJD35_15555, CJD35_17630, CJD35_17645.

[Fatty acid biosynthesis, initiation (module M00082, complete in this genome)]
1. Acetyl-CoA => Malonyl-CoA. ATP + Acetyl-CoA + HCO3- <=> ADP + Orthophosphate + Malonyl-CoA (R00742, EC 6.4.1.2). Catalysed by acetyl-CoA carboxylase, biotin carboxylase subunit: CJD35_06255, accC (CJD35_09020); acetyl-CoA carboxylase carboxyl transferase subunit alpha: CJD35_01440; acetyl-CoA carboxylase carboxyl transferase subunit beta: CJD35_12325; acetyl-CoA carboxylase biotin carboxyl carrier protein: CJD35_06250, CJD35_06405, accB (CJD35_09025).
2. Malonyl-CoA => Malonyl-[acyl-carrier protein]. Malonyl-CoA + Acyl-carrier protein <=> CoA + Malonyl-[acyl-carrier protein] (R01626, EC 2.3.1.39). Catalysed by [acyl-carrier-protein] S-malonyltransferase: fabD (CJD35_11130).
3. From the substrate of step 1: Acetyl-CoA => Acetyl-[acyl-carrier protein]. Reaction R01624. No gene is listed for this step.
4. Acetyl-[acyl-carrier protein] + Malonyl-[acyl-carrier protein] => Acetoacetyl-[acp]. Reaction R04355 (fabF), as in step 1 of module M00083.
Alternative to steps 3-4: Acetyl-CoA + Malonyl-[acyl-carrier protein] => Acetoacetyl-[acp]. Acetyl-CoA + Malonyl-[acyl-carrier protein] <=> Acetoacetyl-[acp] + CoA + CO2 (R10707, EC 2.3.1.180). Catalysed by 3-oxoacyl-[acyl-carrier-protein] synthase III: CJD35_03435.

[Further reactions]
Hexadecanoic acid => Palmitoyl-CoA. ATP + Hexadecanoic acid + CoA <=> AMP + Palmitoyl-CoA + Diphosphate (R01280, EC 6.2.1.3). Catalysed by long-chain-fatty-acid---CoA ligase: CJD35_00225, CJD35_04920, CJD35_06360.
Hexadecanoyl-[acp] => 3-Oxostearoyl-[acp]. Hexadecanoyl-[acp] + Malonyl-[acyl-carrier protein] <=> 3-Oxostearoyl-[acp] + Acyl-carrier protein + CO2 (R07762, EC 2.3.1.179). Catalysed by 3-oxoacyl-[acyl-carrier-protein] synthase II: fabF.
3-Oxostearoyl-[acp] => (3R)-3-Hydroxyoctadecanoyl-[acyl-carrier protein]. 3-Oxostearoyl-[acp] + NADPH + H+ <=> (3R)-3-Hydroxyoctadecanoyl-[acyl-carrier protein] + NADP+ (R07763, EC 1.1.1.100). Catalysed by 3-oxoacyl-[acyl-carrier protein] reductase: CJD35_15535, CJD35_15690, CJD35_20595.
(3R)-3-Hydroxyoctadecanoyl-[acyl-carrier protein] => (2E)-Octadecenoyl-[acp]. (3R)-3-Hydroxyoctadecanoyl-[acyl-carrier protein] <=> (2E)-Octadecenoyl-[acp] + H2O (R07764, EC 2.3.1.-, 4.2.1.-). Catalysed by 3-hydroxyacyl-[acyl-carrier-protein] dehydratase: fabZ.
(2E)-Octadecenoyl-[acp] => Octadecanoyl-[acyl-carrier protein]. (2E)-Octadecenoyl-[acp] + NADH + H+ <=> Octadecanoyl-[acyl-carrier protein] + NAD+ (R07765, EC 1.3.1.9). Catalysed by enoyl-[acyl-carrier protein] reductase I: CJD35_07185; enoyl-[acyl-carrier protein] reductase II: CJD35_02185.

[Modules complete in this genome]
beta-Oxidation, acyl-CoA synthesis (M00086)
Fatty acid biosynthesis, initiation (M00082)
Fatty acid biosynthesis, elongation (M00083)
beta-Oxidation (M00087)
